A KEGG organism pathway
Organism: Salmonella enterica subsp. enterica serovar Bareilly (Prokaryotes > Bacteria > Enterobacteria > Salmonella) (part 2 of 2)
Genes are placed on KEGG's reference pathway by orthology. The organism may not use every step.

Reaction sequence 11:
(3) 2-Oxo-3-hydroxy-4-phosphobutanoate <=> O-Phospho-4-hydroxy-L-threonine. O-Phospho-4-hydroxy-L-threonine + 2-Oxoglutarate <=> 2-Oxo-3-hydroxy-4-phosphobutanoate + L-Glutamate (R05085, EC 2.6.1.52). Catalysed by phosphoserine aminotransferase: SEEB0189_014685.
(4) O-Phospho-4-hydroxy-L-threonine => 2-Amino-3-oxo-4-phosphonooxybutyrate. O-Phospho-4-hydroxy-L-threonine + NAD+ <=> 2-Amino-3-oxo-4-phosphonooxybutyrate + NADH + H+ (R05681, EC 1.1.1.262). Catalysed by 4-hydroxythreonine-4-phosphate dehydrogenase: pdxA (SEEB0189_018930).
(5) 2-Amino-3-oxo-4-phosphonooxybutyrate => 3-Amino-2-oxopropyl phosphate. 2-Amino-3-oxo-4-phosphonooxybutyrate <=> 3-Amino-2-oxopropyl phosphate + CO2 (R07406, EC 1.1.1.262). Catalysed by 4-hydroxythreonine-4-phosphate dehydrogenase: pdxA.
(6) 3-Amino-2-oxopropyl phosphate => Pyridoxine phosphate. 3-Amino-2-oxopropyl phosphate + 1-Deoxy-D-xylulose 5-phosphate <=> Pyridoxine phosphate + Orthophosphate + 2 H2O (R05838, EC 2.6.99.2). Catalysed by pyridoxine 5-phosphate synthase: SEEB0189_006665.
(7) Pyridoxine phosphate => Pyridoxal phosphate. Pyridoxine phosphate + Oxygen <=> Hydrogen peroxide + Pyridoxal phosphate (R00278, EC 1.4.3.5). Catalysed by pyridoxamine 5'-phosphate oxidase: SEEB0189_012295.

Reaction sequence 12:
(1) L-Glutamine => Carbamoyl phosphate. 2 ATP + L-Glutamine + HCO3- + H2O <=> 2 ADP + Orthophosphate + L-Glutamate + Carbamoyl phosphate (R00575, EC 6.3.5.5). Catalysed by carbamoyl-phosphate synthase large subunit: carB (SEEB0189_019050); carbamoyl-phosphate synthase small subunit: SEEB0189_019055.
(2) Carbamoyl phosphate => N-Carbamoyl-L-aspartate. Carbamoyl phosphate + L-Aspartate <=> Orthophosphate + N-Carbamoyl-L-aspartate (R01397, EC 2.1.3.2). Catalysed by aspartate carbamoyltransferase catalytic subunit: SEEB0189_020080; aspartate carbamoyltransferase regulatory subunit: SEEB0189_020085.
(3) N-Carbamoyl-L-aspartate => (S)-Dihydroorotate. (S)-Dihydroorotate + H2O <=> N-Carbamoyl-L-aspartate (R01993, EC 3.5.2.3). Catalysed by dihydroorotase: SEEB0189_013755, SEEB0189_020150.
(4) (S)-Dihydroorotate => Orotate. (S)-Dihydroorotate + Quinone <=> Orotate + Hydroquinone (R01868, EC 1.3.5.2). Catalysed by dihydroorotate dehydrogenase: SEEB0189_014270.
(5) Orotate + 5-Phospho-alpha-D-ribose 1-diphosphate => Orotidine 5'-phosphate. Orotidine 5'-phosphate + Diphosphate <=> Orotate + 5-Phospho-alpha-D-ribose 1-diphosphate (R01870, EC 2.4.2.10). Catalysed by orotate phosphoribosyltransferase: pyrE (SEEB0189_001195).
(6) Orotidine 5'-phosphate => UMP. Orotidine 5'-phosphate <=> UMP + CO2 (R00965, EC 4.1.1.23). Catalysed by orotidine-5'-phosphate decarboxylase: SEEB0189_010970.

Reaction sequence 13:
(1) UMP <=> UDP. ATP + UMP <=> ADP + UDP (R00158, EC 2.7.4.22). Catalysed by uridylate kinase: SEEB0189_018215.
(2) UDP <=> UTP. ATP + UDP <=> ADP + UTP (R00156, EC 2.7.4.6). Catalysed by nucleoside-diphosphate kinase: SEEB0189_006920.
(3) UTP => CTP. ATP + UTP + Ammonia <=> ADP + Orthophosphate + CTP (R00571, EC 6.3.4.2). Catalysed by CTP synthase: pyrG (SEEB0189_005390). Alternatively: ATP + UTP + L-Glutamine + H2O <=> ADP + Orthophosphate + CTP + L-Glutamate (R00573, EC 6.3.4.2). Catalysed by CTP synthase: pyrG.
(4) CTP <=> CDP. ATP + CDP <=> ADP + CTP (R00570, EC 2.7.4.6). Catalysed by nucleoside-diphosphate kinase: SEEB0189_006920.

Reaction sequence 14:
(1) L-Aspartate => Iminoaspartate. L-Aspartate + Oxygen <=> Iminoaspartate + Hydrogen peroxide (R00481, EC 1.4.3.16). Catalysed by L-aspartate oxidase: SEEB0189_006615.
(2) Iminoaspartate => Quinolinate. Quinolinate + 2 H2O + Orthophosphate <=> Iminoaspartate + Glycerone phosphate (R04292, EC 2.5.1.72). Catalysed by quinolinate synthase: SEEB0189_015570.
(3) Quinolinate => Nicotinate D-ribonucleotide. Nicotinate D-ribonucleotide + Diphosphate + CO2 <=> Quinolinate + 5-Phospho-alpha-D-ribose 1-diphosphate (R03348, EC 2.4.2.19). Catalysed by nicotinate-nucleotide pyrophosphorylase (carboxylating): SEEB0189_018655.
(4) Nicotinate D-ribonucleotide => Deamino-NAD+. ATP + Nicotinate D-ribonucleotide <=> Diphosphate + Deamino-NAD+ (R03005, EC 2.7.7.18). Catalysed by nicotinate-nucleotide adenylyltransferase: SEEB0189_016055.
(5) Deamino-NAD+ => NAD+. ATP + Deamino-NAD+ + Ammonia <=> AMP + Diphosphate + NAD+ (R00189, EC 6.3.1.5). Catalysed by NAD+ synthase: nadE (SEEB0189_012980).

Reaction sequence 15:
(1) L-Valine <=> 3-Methyl-2-oxobutanoic acid. L-Valine + 2-Oxoglutarate <=> 3-Methyl-2-oxobutanoic acid + L-Glutamate (R01214, EC 2.6.1.42). Catalysed by branched-chain amino acid aminotransferase: SEEB0189_022820.
(2) 3-Methyl-2-oxobutanoic acid => 2-Dehydropantoate. 5,10-Methylenetetrahydrofolate + 3-Methyl-2-oxobutanoic acid + H2O <=> Tetrahydrofolate + 2-Dehydropantoate (R01226, EC 2.1.2.11). Catalysed by 3-methyl-2-oxobutanoate hydroxymethyltransferase: panB (SEEB0189_018395).
(3) 2-Dehydropantoate => (R)-Pantoate. (R)-Pantoate + NADP+ <=> 2-Dehydropantoate + NADPH + H+ (R02472, EC 1.1.1.169). Catalysed by 2-dehydropantoate 2-reductase: SEEB0189_006690, SEEB0189_017120.
(4) New starting compound: L-Aspartate => beta-Alanine. L-Aspartate <=> beta-Alanine + CO2 (R00489, EC 4.1.1.11). Catalysed by aspartate 1-decarboxylase: SEEB0189_018405.
(5) (R)-Pantoate + beta-Alanine => Pantothenate. ATP + (R)-Pantoate + beta-Alanine <=> AMP + Diphosphate + Pantothenate (R02473, EC 6.3.2.1). Catalysed by pantoate--beta-alanine ligase: panC (SEEB0189_018400).

Reaction sequence 16:
(1) Pantothenate => D-4'-Phosphopantothenate. ATP + Pantothenate <=> ADP + D-4'-Phosphopantothenate (R03018, EC 2.7.1.33). Catalysed by type I pantothenate kinase: SEEB0189_021650.
(2) D-4'-Phosphopantothenate => (R)-4'-Phosphopantothenoyl-L-cysteine. CTP + D-4'-Phosphopantothenate + L-Cysteine <=> CMP + Diphosphate + (R)-4'-Phosphopantothenoyl-L-cysteine (R04231, EC 6.3.2.5). Catalysed by phosphopantothenoylcysteine decarboxylase / phosphopantothenate---cysteine ligase: SEEB0189_001210.
(3) (R)-4'-Phosphopantothenoyl-L-cysteine => Pantetheine 4'-phosphate. (R)-4'-Phosphopantothenoyl-L-cysteine <=> Pantetheine 4'-phosphate + CO2 (R03269, EC 4.1.1.36). Catalysed by phosphopantothenoylcysteine decarboxylase / phosphopantothenate---cysteine ligase: SEEB0189_001210.
(4) Pantetheine 4'-phosphate => Dephospho-CoA. ATP + Pantetheine 4'-phosphate <=> Diphosphate + Dephospho-CoA (R03035, EC 2.7.7.3). Catalysed by pantetheine-phosphate adenylyltransferase: coaD (SEEB0189_001235).
(5) Dephospho-CoA => CoA. ATP + Dephospho-CoA <=> ADP + CoA (R00130, EC 2.7.1.24). Catalysed by dephospho-CoA kinase: coaE (SEEB0189_018680).

Reaction sequence 17:
(1) Pimeloyl-[acyl-carrier protein] => 8-Amino-7-oxononanoate. Pimeloyl-[acyl-carrier protein] + L-Alanine <=> 8-Amino-7-oxononanoate + Acyl-carrier protein + CO2 (R10124, EC 2.3.1.47). Catalysed by 8-amino-7-oxononanoate synthase: SEEB0189_015375.
(2) New starting compound: Pimeloyl-CoA => 8-Amino-7-oxononanoate. Pimeloyl-CoA + L-Alanine <=> 8-Amino-7-oxononanoate + CoA + CO2 (R03210, EC 2.3.1.47). Catalysed by 8-amino-7-oxononanoate synthase: SEEB0189_015375.
(3) 8-Amino-7-oxononanoate => 7,8-Diaminononanoate. S-Adenosyl-L-methionine + 8-Amino-7-oxononanoate <=> S-Adenosyl-4-methylthio-2-oxobutanoate + 7,8-Diaminononanoate (R03231, EC 2.6.1.62). Catalysed by adenosylmethionine---8-amino-7-oxononanoate aminotransferase: SEEB0189_015385.
(4) 7,8-Diaminononanoate => Dethiobiotin. ATP + 7,8-Diaminononanoate + CO2 <=> ADP + Orthophosphate + Dethiobiotin (R03182, EC 6.3.3.3). Catalysed by dethiobiotin synthetase: SEEB0189_012080, bioD (SEEB0189_015365).
(5) Dethiobiotin => Biotin. Dethiobiotin + Sulfur donor + 2 S-Adenosyl-L-methionine + 2 e- + 2 H+ <=> Biotin + 2 L-Methionine + 2 5'-Deoxyadenosine (R01078, EC 2.8.1.6). Catalysed by biotin synthase: SEEB0189_015380.

Reaction sequence 18:
(1) GTP => (8S)-3',8-Cyclo-7,8-dihydroguanosine 5'-triphosphate. GTP + S-Adenosyl-L-methionine + Reduced acceptor <=> (8S)-3',8-Cyclo-7,8-dihydroguanosine 5'-triphosphate + 5'-Deoxyadenosine + L-Methionine + Acceptor (R09394, EC 4.1.99.22). Catalysed by GTP 3',8-cyclase: moaA (SEEB0189_015345).
(2) (8S)-3',8-Cyclo-7,8-dihydroguanosine 5'-triphosphate => Precursor Z. (8S)-3',8-Cyclo-7,8-dihydroguanosine 5'-triphosphate + H2O <=> Precursor Z + Diphosphate (R11372, EC 4.6.1.17). Catalysed by cyclic pyranopterin monophosphate synthase: moaC (SEEB0189_015335).
(3) Precursor Z => Molybdopterin. Precursor Z + 2 Thiocarboxy-[sulfur-carrier protein] <=> Molybdopterin + 2 Sulfur-carrier protein (R09395, EC 2.8.1.12). Catalysed by molybdopterin synthase catalytic subunit: moaE (SEEB0189_015325).
(4) Molybdopterin => Adenylated molybdopterin. ATP + Molybdopterin <=> Diphosphate + Adenylated molybdopterin (R09726, EC 2.7.7.75). Catalysed by molybdopterin adenylyltransferase: SEEB0189_015340; molybdopterin adenylyltransferase: mogA (SEEB0189_019350).
(5) Adenylated molybdopterin => Molybdoenzyme molybdenum cofactor. Adenylated molybdopterin + Molybdate <=> Molybdoenzyme molybdenum cofactor + AMP + H2O (R09735, EC 2.10.1.1). Catalysed by molybdopterin molybdotransferase: SEEB0189_015125.

Reaction sequence 19:
(1) IMP => N6-(1,2-Dicarboxyethyl)-AMP. GTP + IMP + L-Aspartate <=> GDP + Orthophosphate + N6-(1,2-Dicarboxyethyl)-AMP (R01135, EC 6.3.4.4). Catalysed by adenylosuccinate synthase: SEEB0189_020540.
(2) N6-(1,2-Dicarboxyethyl)-AMP => AMP. N6-(1,2-Dicarboxyethyl)-AMP <=> Fumarate + AMP (R01083, EC 4.3.2.2). Catalysed by adenylosuccinate lyase: SEEB0189_013410.
(3) AMP => ADP. ATP + AMP <=> 2 ADP (R00127, EC 2.7.4.3). Catalysed by adenylate kinase: adk (SEEB0189_016855).
(4) ADP => ATP. ATP + NDP <=> ADP + Nucleoside triphosphate (R00331, EC 2.7.4.6). Catalysed by nucleoside-diphosphate kinase: SEEB0189_006920.

Reaction sequence 20:
(1) Octanoyl-[acp] => [Lipoyl-carrier protein E2]-N6-octanoyl-L-lysine. Octanoyl-[acp] + Lipoyl-carrier protein E2 <=> [Lipoyl-carrier protein E2]-N6-octanoyl-L-lysine + Acyl-carrier protein (R12427, EC 2.3.1.181). Catalysed by lipoyl(octanoyl) transferase: SEEB0189_016110.
(2) [Lipoyl-carrier protein E2]-N6-octanoyl-L-lysine => Enzyme N6-(dihydrolipoyl)lysine. [Lipoyl-carrier protein E2]-N6-octanoyl-L-lysine + [Fe-S] cluster scaffold protein carrying a [4Fe-4S]2+ cluster + 2 S-Adenosyl-L-methionine + 2 Reduced [2Fe-2S] ferredoxin + 8 H+ <=> Enzyme N6-(dihydrolipoyl)lysine + [Fe-S] cluster scaffold protein + 2 Hydrogen sulfide + 4 Fe2+ + 2 L-Methionine + 2 5'-Deoxyadenosine + 2 Oxidized [2Fe-2S] ferredoxin (R12423, EC 2.8.1.8). Catalysed by lipoyl synthase: SEEB0189_016120.
(3) From the substrate of step 1: Octanoyl-[acp] => [Glycine cleavage system H]-N6-octanoyl-L-lysine. Octanoyl-[acp] + Glycine cleavage system H <=> [Glycine cleavage system H]-N6-octanoyl-L-lysine + Acyl-carrier protein (R12428, EC 2.3.1.181). Catalysed by lipoyl(octanoyl) transferase: SEEB0189_016110.
(4) [Glycine cleavage system H]-N6-octanoyl-L-lysine => Dihydrolipoylprotein. [Glycine cleavage system H]-N6-octanoyl-L-lysine + [Fe-S] cluster scaffold protein carrying a [4Fe-4S]2+ cluster + 2 S-Adenosyl-L-methionine + 2 Reduced [2Fe-2S] ferredoxin + 8 H+ <=> Dihydrolipoylprotein + [Fe-S] cluster scaffold protein + 2 Hydrogen sulfide + 4 Fe2+ + 2 L-Methionine + 2 5'-Deoxyadenosine + 2 Oxidized [2Fe-2S] ferredoxin (R12424, EC 2.8.1.8). Catalysed by lipoyl synthase: SEEB0189_016120.

Reaction sequence 21:
(1) L-Glutamate => gamma-L-Glutamyl-L-cysteine. ATP + L-Glutamate + L-Cysteine <=> ADP + Orthophosphate + gamma-L-Glutamyl-L-cysteine (R00894, EC 6.3.2.2). Catalysed by glutamate---cysteine ligase: SEEB0189_006080.
(2) gamma-L-Glutamyl-L-cysteine => Glutathione. ATP + gamma-L-Glutamyl-L-cysteine + Glycine <=> ADP + Orthophosphate + Glutathione (R00497, EC 6.3.2.3). Catalysed by glutathione synthase: SEEB0189_004410.

Reaction sequence 22:
(1) Uroporphyrinogen III => Precorrin 2. Reaction R03194 (cysG, SEEB0189_022655), as in step 6 of reaction sequence 8.
(2) Precorrin 2 => Sirohydrochlorin. Reaction R03947 (cysG), as in step 7 of reaction sequence 8.
(3) Sirohydrochlorin => Cobalt-sirohydrochlorin. Sirohydrochlorin + Cobalt ion <=> Cobalt-sirohydrochlorin + 2 H+ (R05807, EC 4.99.1.3). Catalysed by sirohydrochlorin cobaltochelatase: SEEB0189_009340.
(4) Cobalt-sirohydrochlorin => Cobalt-factor III. Cobalt-sirohydrochlorin + S-Adenosyl-L-methionine <=> Cobalt-factor III + S-Adenosyl-L-homocysteine (R05808, EC 2.1.1.151). Catalysed by precorrin-2/cobalt-factor-2 C20-methyltransferase: SEEB0189_009345.
(5) Cobalt-factor III => Cobalt-precorrin 4. S-Adenosyl-L-methionine + Cobalt-factor III + Reduced acceptor <=> S-Adenosyl-L-homocysteine + Cobalt-precorrin 4 + Acceptor (R11580, EC 2.1.1.272). Catalysed by precorrin-3B C17-methyltransferase / cobalt-factor III methyltransferase: cbiH (SEEB0189_009330).
(6) Cobalt-precorrin 4 => Cobalt-precorrin 5A. Cobalt-precorrin 4 + S-Adenosyl-L-methionine <=> Cobalt-precorrin 5A + S-Adenosyl-L-homocysteine (R05810, EC 2.1.1.271). Catalysed by precorrin-4/cobalt-precorrin-4 C11-methyltransferase: cbiF (SEEB0189_009320).
(7) Cobalt-precorrin 5A => Cobalt-precorrin 5B. Cobalt-precorrin 5A + H2O <=> Cobalt-precorrin 5B + Acetaldehyde (R07772, EC 3.7.1.12). Catalysed by cobalt-precorrin 5A hydrolase: SEEB0189_009325.
(8) Cobalt-precorrin 5B => Cobalt-precorrin 6. Cobalt-precorrin 5B + S-Adenosyl-L-methionine <=> Cobalt-precorrin 6 + S-Adenosyl-L-homocysteine (R07773, EC 2.1.1.195). Catalysed by cobalt-precorrin-5B (C1)-methyltransferase: cbiD (SEEB0189_009305).
(9) Cobalt-precorrin 6 => Cobalt-dihydro-precorrin 6. Cobalt-precorrin 6 + NADH + H+ <=> Cobalt-dihydro-precorrin 6 + NAD+ (R05812, EC 1.3.1.106). Catalysed by precorrin-6A/cobalt-precorrin-6A reductase: SEEB0189_009335.
(10) Cobalt-dihydro-precorrin 6 => Cobalt-precorrin 7. Cobalt-dihydro-precorrin 6 + S-Adenosyl-L-methionine <=> Cobalt-precorrin 7 + S-Adenosyl-L-homocysteine + CO2 (R07774, EC 2.1.1.196). Catalysed by cobalt-precorrin-6B (C15)-methyltransferase: SEEB0189_009315.
(11) Cobalt-precorrin 7 => Cobalt-precorrin 8. Cobalt-precorrin 7 + S-Adenosyl-L-methionine <=> Cobalt-precorrin 8 + S-Adenosyl-L-homocysteine (R07775, EC 2.1.1.289). Catalysed by cobalt-precorrin-7 (C5)-methyltransferase: SEEB0189_009310.
(12) Cobalt-precorrin 8 <=> Cobyrinate (R05814, EC 5.4.99.60). Catalysed by precorrin-8X/cobalt-precorrin-8 methylmutase: cbiC (SEEB0189_009300).
(13) Cobyrinate => Cob(II)yrinate a,c diamide. Cobyrinate + 2 L-Glutamine + 2 ATP + 2 H2O <=> Cob(II)yrinate a,c diamide + 2 L-Glutamate + 2 ADP + 2 Orthophosphate (R05815, EC 6.3.5.11). Catalysed by cobyrinic acid a,c-diamide synthase: SEEB0189_009290.

Reaction sequence 23 (genes listed for only part of it):
(1) Uroporphyrinogen III => Precorrin 2. Reaction R03194 (cysG, SEEB0189_022655), as in step 6 of reaction sequence 8.
(2) Precorrin 2 => Precorrin 3A. S-Adenosyl-L-methionine + Precorrin 2 <=> S-Adenosyl-L-homocysteine + Precorrin 3A + H+ (R03948, EC 2.1.1.130). Catalysed by precorrin-2/cobalt-factor-2 C20-methyltransferase: SEEB0189_009345.
(3) Precorrin 3A => Precorrin 3B. Reaction R05217. No gene is listed for this step.
(4) Precorrin 3B => Precorrin 4. S-Adenosyl-L-methionine + Precorrin 3B <=> S-Adenosyl-L-homocysteine + Precorrin 4 (R05180, EC 2.1.1.131). Catalysed by precorrin-3B C17-methyltransferase / cobalt-factor III methyltransferase: cbiH.
(5) Precorrin 4 => Precorrin 5. S-Adenosyl-L-methionine + Precorrin 4 <=> S-Adenosyl-L-homocysteine + Precorrin 5 (R05181, EC 2.1.1.133). Catalysed by precorrin-4/cobalt-precorrin-4 C11-methyltransferase: cbiF.
(6) Precorrin 5 => Precorrin 6X. Reaction R05219. No gene is listed for this step.
(7) Precorrin 6X => Precorrin 6Y. Precorrin 6Y + NADP+ <=> Precorrin 6X + NADPH + H+ (R05150, EC 1.3.1.54). Catalysed by precorrin-6A/cobalt-precorrin-6A reductase: SEEB0189_009335.
(8) Precorrin 6Y => Precorrin 8X. Reaction R05149. No gene is listed for this step.
(9) Precorrin 8X <=> Hydrogenobyrinate (R05177, EC 5.4.99.61). Catalysed by precorrin-8X/cobalt-precorrin-8 methylmutase: cbiC.
(10) Hydrogenobyrinate => Hydrogenobyrinate a,c diamide. Hydrogenobyrinate + 2 L-Glutamine + 2 ATP + 2 H2O <=> Hydrogenobyrinate a,c diamide + 2 Orthophosphate + 2 L-Glutamate + 2 ADP (R05224, EC 6.3.5.9). Catalysed by cobyrinic acid a,c-diamide synthase: SEEB0189_009290.
(11) Hydrogenobyrinate a,c diamide => Cob(II)yrinate a,c diamide. Reaction R05227. No gene is listed for this step.

Reaction sequence 24 (genes listed for only part of it):
(1) Tetrahydrofolate => 5,10-Methylenetetrahydrofolate. 5,10-Methylenetetrahydrofolate + Glycine + H2O <=> Tetrahydrofolate + L-Serine (R00945, EC 2.1.2.1). Catalysed by glycine hydroxymethyltransferase: glyA (SEEB0189_006775).
(2) 5,10-Methylenetetrahydrofolate <=> 5,10-Methenyltetrahydrofolate. 5,10-Methylenetetrahydrofolate + NADP+ <=> 5,10-Methenyltetrahydrofolate + NADPH (R01220, EC 1.5.1.5). Catalysed by methylenetetrahydrofolate dehydrogenase (NADP+) / methenyltetrahydrofolate cyclohydrolase: SEEB0189_016590.
(3) 5,10-Methenyltetrahydrofolate <=> 10-Formyltetrahydrofolate. 5,10-Methenyltetrahydrofolate + H2O <=> 10-Formyltetrahydrofolate + H+ (R01655, EC 3.5.4.9). Catalysed by methylenetetrahydrofolate dehydrogenase (NADP+) / methenyltetrahydrofolate cyclohydrolase: SEEB0189_016590.
(4) 10-Formyltetrahydrofolate => Tetrahydrofolate. Reaction R00943. No gene is listed for this step.

Further reactions:
* Coproporphyrin III => Fe-coproporphyrin III. Fe-coproporphyrin III + 2 H+ <=> Coproporphyrin III + Fe2+ (R11329, EC 4.99.1.9). Catalysed by protoporphyrin/coproporphyrin ferrochelatase: SEEB0189_016850.
* D-Fructose 6-phosphate => D-Mannose 6-phosphate. D-Mannose 6-phosphate <=> D-Fructose 6-phosphate (R00772, EC 5.3.1.8). Catalysed by mannose-6-phosphate isomerase: SEEB0189_012195.
* D-Glucose 1-phosphate => UDP-glucose. UTP + D-Glucose 1-phosphate <=> Diphosphate + UDP-glucose (R00289, EC 2.7.7.9). Catalysed by UTP--glucose-1-phosphate uridylyltransferase: SEEB0189_009015, SEEB0189_010740.
* UDP-glucose => UDP-glucuronate. UDP-glucose + H2O + 2 NAD+ <=> UDP-glucuronate + 2 NADH + 2 H+ (R00286, EC 1.1.1.22). Catalysed by UDPglucose 6-dehydrogenase: SEEB0189_009065.
* 8-Amino-7-(carboxyamino)nonanoate => Dethiobiotin. 8-Amino-7-(carboxyamino)nonanoate + ATP <=> Dethiobiotin + ADP + Orthophosphate (R12934, EC 6.3.3.3). Catalysed by dethiobiotin synthetase: SEEB0189_012080, bioD.
* Chorismate => 4-Amino-4-deoxychorismate. Chorismate + L-Glutamine <=> 4-Amino-4-deoxychorismate + L-Glutamate (R01716, EC 2.6.1.85). Catalysed by para-aminobenzoate synthetase component II: SEEB0189_002515; para-aminobenzoate synthetase component I: pabB (SEEB0189_010370).
* 4-Amino-4-deoxychorismate => 4-Aminobenzoate. 4-Amino-4-deoxychorismate <=> 4-Aminobenzoate + Pyruvate (R05553, EC 4.1.3.38). Catalysed by 4-amino-4-deoxychorismate lyase: SEEB0189_013580.
* Phylloquinone => Phylloquinol. Phylloquinone + NADH + H+ <=> Phylloquinol + NAD+ (R03816, EC 1.6.5.2). Catalysed by NAD(P)H dehydrogenase (quinone): SEEB0189_013980; NAD(P)H dehydrogenase (quinone): SEEB0189_020370.
* Heme => Heme O. Heme + H2O + trans,trans-Farnesyl diphosphate <=> Heme O + Diphosphate (R07411, EC 2.5.1.141). Catalysed by heme o synthase: SEEB0189_017095.
* GTP => 7,8-Dihydroneopterin 3'-triphosphate. GTP + H2O <=> 7,8-Dihydroneopterin 3'-triphosphate + Formate (R00424, EC 3.5.4.16). Catalysed by GTP cyclohydrolase IA: SEEB0189_008545.
* 7,8-Dihydroneopterin 3'-triphosphate => 6-Pyruvoyltetrahydropterin. 7,8-Dihydroneopterin 3'-triphosphate <=> 6-Pyruvoyltetrahydropterin + Triphosphate (R04286, EC 4.2.3.12). Catalysed by 6-pyruvoyltetrahydropterin/6-carboxytetrahydropterin synthase: SEEB0189_005410.
* 4-Methyl-5-(2-phosphooxyethyl)thiazole + 4-Amino-5-hydroxymethyl-2-methylpyrimidine diphosphate => Thiamin monophosphate. 4-Amino-5-hydroxymethyl-2-methylpyrimidine diphosphate + 4-Methyl-5-(2-phosphooxyethyl)thiazole <=> Diphosphate + Thiamin monophosphate (R03223, EC 2.5.1.3). Catalysed by thiamine-phosphate pyrophosphorylase: SEEB0189_021545.
* Menaquinone => Menaquinol. Menaquinone + H+ + NADH <=> Menaquinol + NAD+ (R02964, EC 1.6.5.2). Catalysed by NAD(P)H dehydrogenase (quinone): SEEB0189_013980; NAD(P)H dehydrogenase (quinone): SEEB0189_020370.
* NAD+ => NADP+. ATP + NAD+ <=> ADP + NADP+ (R00104, EC 2.7.1.23). Catalysed by NAD+ kinase: ppnK (SEEB0189_006420).
* 6-Hydroxymethyl-7,8-dihydropterin diphosphate => N-[(7,8-Dihydropterin-6-yl)methyl]-4-(beta-D-ribofuranosyl)aniline 5'-phosphate. 6-Hydroxymethyl-7,8-dihydropterin diphosphate + 4-(beta-D-Ribofuranosyl)aniline 5'-phosphate <=> N-[(7,8-Dihydropterin-6-yl)methyl]-4-(beta-D-ribofuranosyl)aniline 5'-phosphate + Diphosphate (R10339, EC 2.5.1.105). Catalysed by 7,8-dihydropterin-6-yl-methyl-4-(beta-D-ribofuranosyl)aminobenzene 5'-phosphate synthase: SEEB0189_005405.
* Dihydrofolate <=> Folate. Dihydrofolate + NAD+ <=> Folate + NADH + H+ (R02235, EC 1.5.1.3). Catalysed by dihydrofolate reductase: folA.
* Folate => Tetrahydrofolate. Tetrahydrofolate + 2 NAD+ <=> Folate + 2 NADH + 2 H+ (R00937, EC 1.5.1.3). Catalysed by dihydrofolate reductase: folA.
* Tetrahydrofolate <=> THF-L-glutamate. ATP + Tetrahydrofolate + L-Glutamate <=> ADP + Orthophosphate + THF-L-glutamate (R00942, EC 6.3.2.17). Catalysed by dihydrofolate synthase / folylpolyglutamate synthase: SEEB0189_007745.
* Folate => Tetrahydrofolate. Tetrahydrofolate + 2 NADP+ <=> Folate + 2 NADPH + 2 H+ (R00940, EC 1.5.1.3). Catalysed by dihydrofolate reductase: folA.
* Dihydrofolate <=> Folate. Dihydrofolate + NADP+ <=> Folate + NADPH + H+ (R02236, EC 1.5.1.3). Catalysed by dihydrofolate reductase: folA.
* 4-Amino-5-hydroxymethyl-2-methylpyrimidine => 4-Amino-2-methyl-5-(phosphooxymethyl)pyrimidine. ATP + 4-Amino-5-hydroxymethyl-2-methylpyrimidine <=> ADP + 4-Amino-2-methyl-5-(phosphooxymethyl)pyrimidine (R03471, EC 2.7.1.49). Catalysed by hydroxymethylpyrimidine/phosphomethylpyrimidine kinase: SEEB0189_008785.
* 5-(2-Hydroxyethyl)-4-methylthiazole => 4-Methyl-5-(2-phosphooxyethyl)thiazole. ATP + 5-(2-Hydroxyethyl)-4-methylthiazole <=> ADP + 4-Methyl-5-(2-phosphooxyethyl)thiazole (R04448, EC 2.7.1.50). Catalysed by hydroxyethylthiazole kinase: SEEB0189_008780.
* Enzyme N6-(dihydrolipoyl)lysine <=> Enzyme N6-(lipoyl)lysine. Enzyme N6-(dihydrolipoyl)lysine + NAD+ <=> Enzyme N6-(lipoyl)lysine + NADH + H+ (R07618, EC 1.8.1.4). Catalysed by dihydrolipoyl dehydrogenase: SEEB0189_018610.
* Pyridoxal <=> Pyridoxal phosphate. ATP + Pyridoxal <=> ADP + Pyridoxal phosphate (R00174, EC 2.7.1.35). Catalysed by pyridoxine kinase: pdxK (SEEB0189_007385), SEEB0189_012285.
* L-Methionine => S-Adenosyl-L-methionine. Orthophosphate + Diphosphate + S-Adenosyl-L-methionine <=> ATP + L-Methionine + H2O (R00177, EC 2.5.1.6). Catalysed by S-adenosylmethionine synthetase: SEEB0189_004435.
* Nicotinamide => Nicotinate. Nicotinamide + H2O <=> Nicotinate + Ammonia (R01268, EC 3.5.1.19). Catalysed by nicotinamidase/pyrazinamidase: SEEB0189_013065.
* Nicotinate => Nicotinate D-ribonucleotide. Nicotinate D-ribonucleotide + Diphosphate + ADP + Orthophosphate <=> Nicotinate + 5-Phospho-alpha-D-ribose 1-diphosphate + ATP + H2O + H+ (R01724, EC 6.3.4.21). Catalysed by nicotinate phosphoribosyltransferase: SEEB0189_014550.
* Cob(I)alamin => Cobamide coenzyme. ATP + Cob(I)alamin <=> Triphosphate + Cobamide coenzyme (R01492, EC 2.5.1.154, 2.5.1.17). Catalysed by ethanolamine utilization cobalamin adenosyltransferase: SEEB0189_007225; cob(I)alamin adenosyltransferase: SEEB0189_010905.
* Pyridoxine <=> Pyridoxine phosphate. ATP + Pyridoxine <=> ADP + Pyridoxine phosphate (R01909, EC 2.7.1.35). Catalysed by pyridoxine kinase: pdxK, SEEB0189_012285.
* L-Cysteine => [Enzyme]-S-sulfanylcysteine. [Enzyme]-cysteine + L-Cysteine <=> [Enzyme]-S-sulfanylcysteine + L-Alanine (R07460, EC 2.8.1.7). Catalysed by cysteine desulfurase: SEEB0189_006835.
* Octanoic acid => [Lipoyl-carrier protein E2]-N6-octanoyl-L-lysine. ATP + Octanoic acid + Lipoyl-carrier protein E2 <=> [Lipoyl-carrier protein E2]-N6-octanoyl-L-lysine + AMP + Diphosphate (R12429, EC 6.3.1.20). Catalysed by lipoate---protein ligase: lplA (SEEB0189_019500).
* 7,8-Dihydrobiopterin => Tetrahydrobiopterin. Tetrahydrobiopterin + NADP+ <=> 7,8-Dihydrobiopterin + NADPH + H+ (R11765, EC 1.5.1.3). Catalysed by dihydrofolate reductase: folA.
* THF-polyglutamate <=> THF-polyglutamate. ATP + THF-polyglutamate(n) + L-Glutamate <=> ADP + Orthophosphate + THF-polyglutamate(n+1) (R04241, EC 6.3.2.17). Catalysed by dihydrofolate synthase / folylpolyglutamate synthase: SEEB0189_007745.

Other genes on the map:
* SEEB0189_003505: hypothetical protein [K24843]

The pathway described above: Biosynthesis of cofactors - Salmonella enterica subsp. enterica serovar Bareilly
KEGG pathway seeb01240

Modules complete in this genome:
* Riboflavin biosynthesis, plants and bacteria, GTP => riboflavin/FMN/FAD (M00125)
* Tetrahydrofolate biosynthesis, GTP => THF (M00126)
* Thiamine biosynthesis, prokaryotes, AIR (+ DXP/tyrosine) => TMP/TPP (M00127)
* Adenine ribonucleotide biosynthesis, IMP => ADP,ATP (M00049)
* De novo pyrimidine biosynthesis, glutamine (+ PRPP) => UMP (M00051)
* Pyrimidine ribonucleotide biosynthesis, UMP => UDP/UTP,CDP/CTP (M00052)
* NAD biosynthesis, aspartate => quinolinate => NAD (M00115)
* Menaquinone biosynthesis, chorismate (+ polyprenyl-PP) => menaquinol (M00116)
* Ubiquinone biosynthesis, prokaryotes, chorismate (+ polyprenyl-PP) => ubiquinol (M00117)
* Glutathione biosynthesis, glutamate => glutathione (M00118)
* Pantothenate biosynthesis, valine/L-aspartate => pantothenate (M00119)
* Coenzyme A biosynthesis, pantothenate => CoA (M00120)
* Heme biosynthesis, plants and bacteria, glutamate => heme (M00121)
* Cobalamin biosynthesis, cobyrinate a,c-diamide => cobalamin (M00122)
* Biotin biosynthesis, pimeloyl-ACP/CoA => biotin (M00123)
* Pyridoxal phosphate biosynthesis, erythrose-4P => pyridoxal-P (M00124)
* Pimeloyl-ACP biosynthesis, BioC-BioH pathway, malonyl-ACP => pimeloyl-ACP (M00572)
* Siroheme biosynthesis, glutamyl-tRNA => siroheme (M00846)
* Lipoic acid biosynthesis, plants and bacteria, octanoyl-ACP => dihydrolipoyl-E2/H (M00881)
* Molybdenum cofactor biosynthesis, GTP => molybdenum cofactor (M00880)
* Ubiquinone biosynthesis, O2-independent, prokaryotes, chorismate (+ polyprenyl-PP) => ubiquinol (M00989)
